L-histidine degradation VI in Gemmata massiliana
Subsystem of Gemmata_massiliana (AuReMe/HoloInteract), a genome-scale metabolic model of Gemmata massiliana. It holds 7 reactions and 3 genes.

1. histidine ammonia-lyase (HISTIDINE-AMMONIA-LYASE-RXN)
   L-histidine → ammonium + urocanate  (cytosol)
   Genes: SOIL9_RS35925

2. urocanate hydratase (UROCANATE-HYDRATASE-RXN)
   urocanate + H2O → 4-imidazolone-5-propanoate  (cytosol)
   Genes: SOIL9_RS08190

3. imidazolonepropionase (IMIDAZOLONEPROPIONASE-RXN)
   4-imidazolone-5-propanoate + H2O → N-formimino-L-glutamate  (cytosol)
   Genes: SOIL9_RS08180

4. rxn11596 (RXN-7587)
   4-imidazolone-5-propanoate + H2O → formyl-L-isoglutamine  (cytosol)

5. RXN-7592
   formyl-L-isoglutamine + H2O → L-isoglutamine + formate  (cytosol)

6. rxn11487 (RXN-7593)
   4-imidazolone-5-propanoate + dioxygen + H2O + a reduced two electron carrier → 4-oxoglutaramate + ammonium + formate + an oxidized electron carrier  (cytosol)

7. rxn00201 (RXN-7594)
   4-oxoglutaramate + H2O → 2-oxoglutarate + ammonium  (cytosol)